Pseudomonas_aeruginosa_BLD16_1_SEED_model (liaochen1988/Source_code_for_Pseudomonas_Metabolomics_Paper): Phenylpropanoid biosynthesis
Organism: Pseudomonas aeruginosa
5 reactions and 2 genes.
The model file names no subsystems; reactions are grouped by the subsystem or pathway that their identifiers have in BiGG, VMH, KEGG or MetaCyc, so a group may be only a fragment of its pathway.

1. sinapoyl aldehyde:NAD oxidoreductase, EC 1.2.1.68
   H2O + NAD + Sinapaldehyde <-> NADH + 2 H+ + Sinapate  (cytosol_0)
   Genes: fig|287.6642.peg.5557

2. sinapoyl aldehyde:NADP oxidoreductase, EC 1.2.1.68
   H2O + NADP + Sinapaldehyde <-> NADPH + 2 H+ + Sinapate  (cytosol_0)
   Genes: fig|287.6642.peg.5557

3. Coniferyl aldehyde:NAD oxidoreductase, EC 1.2.1.68
   H2O + NAD + Ferulaldehyde <-> NADH + 2 H+ + Ferulate  (cytosol_0)
   Genes: fig|287.6642.peg.5557

4. Coniferyl aldehyde:NADP oxidoreductase, EC 1.2.1.68
   H2O + NADP + Ferulaldehyde <-> NADPH + 2 H+ + Ferulate  (cytosol_0)
   Genes: fig|287.6642.peg.5557

5. Caffeoyl CoA quinate O 3 4 dihydroxycinnamoyltransferase, EC 2.3.1.133, 2.3.1.99, 3.1.2.-
   Quinate + Caffeoyl-CoA <-> CoA + Chlorogenate  (cytosol_0)
   Genes: fig|287.6642.peg.4846